One subsystem of iEco1339_MG1655 (laurashub/BMI206IndividualProject), a genome-scale metabolic model of Escherichia coli str. K-12 substr. MG1655: 192 reactions and 178 genes.

reaction | equation | compartment | EC | gene rule | PMID
2-dehydro-D-gluconate reductase (NADH) | 2-Dehydro-D-gluconate + H+ + NADH -> D-Gluconate + NAD+ | cytosol | - | ghrB [b3553] | -
5-dehydro-D-gluconate reductase | 5-Dehydro-D-gluconate + H+ + NADPH <-> D-Gluconate + NADP+ | cytosol | 1.1.1.69 | idnO [b4266] | -
gluconokinase | ATP + D-Gluconate -> 6-Phospho-D-gluconate + ADP + H+ | cytosol | 2.7.1.12 | (idnK [b4268]) or (gntK [b3437]) | -
2-dehydro-D-gluconate reductase (NADPH) | 2-Dehydro-D-gluconate + H+ + NADPH -> D-Gluconate + NADP+ | cytosol | 1.1.1.215 | ghrB [b3553] | -
3-hydroxycinnamate hydroxylase | 3-hydroxycinnamic acid + H+ + NADH + O2 -> 2,3-dihydroxicinnamic acid + H2O + NAD+ | cytosol | - | mhpA [b0347] | -
2,3-dihydroxycinnamate 1,2-dioxygenase | 2,3-dihydroxicinnamic acid + O2 -> H+ + 2-hydroxy-6-ketononatrienedioate | cytosol | - | mhpB [b0348] | -
2-hydroxy-6-ketononotrienedioate hydrolase | H2O + 2-hydroxy-6-ketononatrienedioate -> Fumarate + H+ + 2-Oxopent-4-enoate | cytosol | - | mhpC [b0349] | -
2-oxopent-4-enoate hydratase | H2O + 2-Oxopent-4-enoate -> 4-Hydroxy-2-oxopentanoate | cytosol | 4.2.1.80 | mhpD [b0350] | -
4-hydroxy-2-oxopentanoate aldolase | 4-Hydroxy-2-oxopentanoate -> Acetaldehyde + Pyruvate | cytosol | - | mhpE [b0352] | -
aldehyde dehydrogenase (acetaldehyde, NAD) | Acetaldehyde + H2O + NAD+ -> Acetate + 2 H+ + NADH | cytosol | 1.2.1.3 | puuC [b1300] | -
aldehyde dehydrogenase (acetaldehyde, NADP) | Acetaldehyde + H2O + NADP+ -> Acetate + 2 H+ + NADPH | cytosol | 1.2.1.4 | aldB [b3588] | -
2-dehydro-3-deoxy-6-phosphogalactonate aldolase | 2-Dehydro-3-deoxy-D-galactonate 6-phosphate <-> Glyceraldehyde 3-phosphate + Pyruvate | cytosol | 4.1.2.21 | dgoA [b4477] | -
Tagatose-bisphosphate aldolase | D-Tagatose 1,6-biphosphate <-> Dihydroxyacetone phosphate + Glyceraldehyde 3-phosphate | cytosol | 4.1.2.40 | (kbaZ [b3132] and kbaY [b3137]) or (gatZ [b2095] and gatY [b2096]) | -
L-fuculose 1-phosphate aldolase | L-Fuculose 1-phosphate <-> Dihydroxyacetone phosphate + L-Lactaldehyde | cytosol | 4.1.2.17 | (fucA [b2800]) or (ygbL [b2738]) | -
glycerol-3-phosphate dehydrogenase (NADP) | Glycerol 3-phosphate + NADP+ <-> Dihydroxyacetone phosphate + H+ + NADPH | cytosol | 1.1.1.94 | gpsA [b3608] | -
Rhamnulose-1-phosphate aldolase | L-Rhamnulose 1-phosphate <-> Dihydroxyacetone phosphate + L-Lactaldehyde | cytosol | 4.1.2.19 | rhaD [b3902] | -
lactaldehyde dehydrogenase | H2O + L-Lactaldehyde + NAD+ -> 2 H+ + L-Lactate + NADH | cytosol | 1.2.1.21 | aldA [b1415] | -
lacaldehyde reductase (S-propane-1,2-diol forming) | H+ + L-Lactaldehyde + NADH <-> (S)-Propane-1,2-diol + NAD+ | cytosol | 1.1.1.77 | fucO [b2799] | -
methylisocitrate lyase | methylisocitrate <-> Pyruvate + Succinate | cytosol | 4.1.3.30 | prpB [b0331] | -
Propanoyl-CoA: succinate CoA-transferase | Propanoyl-CoA + Succinate -> Propionate (n-C3:0) + Succinyl-CoA | cytosol | - | scpC [b2920] | -
acetate-CoA ligase (ADP-forming) | ATP + CoA + Propionate (n-C3:0) -> ADP + Phosphate + Propanoyl-CoA | cytosol | 6.2.1.13 | prpE [b0335] | -
2-methylcitrate synthase | H2O + Oxaloacetate + Propanoyl-CoA -> 2-Methylcitrate + CoA + H+ | cytosol | 4.1.3.31 | prpC [b0333] | -
2-methylcitrate dehydratase | 2-Methylcitrate -> cis-2-Methylaconitate + H2O | cytosol | 4.2.1.79 | prpD [b0334] | -
2-methylisocitrate dehydratase | cis-2-Methylaconitate + H2O -> methylisocitrate | cytosol | 4.2.1.99 | acnB [b0118] | -
Phosphate acetyltransferase | Phosphate + Propanoyl-CoA -> CoA + Propanoyl phosphate | cytosol | - | pta [b2297] | -
Propionate kinase | ADP + Propanoyl phosphate <-> ATP + Propionate (n-C3:0) | cytosol | 2.7.2.1 | tdcD [b3115] | -
Methylmalonyl-CoA mutase | Succinyl-CoA -> (R)-Methylmalonyl-CoA | cytosol | 5.4.99.2 | scpA [b2917] | -
methylmalonyl-CoA epimerase | (R)-Methylmalonyl-CoA <-> (S)-Methylmalonyl-CoA | cytosol | 5.1.99.1 | NONE | -
Methylmalonyl-CoA decarboxylase | H+ + (S)-Methylmalonyl-CoA -> CO2 + Propanoyl-CoA | cytosol | 4.1.1.41 | scpB [b2919] | -
3-(3-hydroxy-phenyl)propionate hydroxylase | 3-(3-hydroxy-phenyl)propionate + H+ + NADH + O2 -> 3-(2,3-Dihydroxyphenyl)propanoate + H2O + NAD+ | cytosol | - | mhpA [b0347] | -
2,3-dihydroxypheylpropionate 1,2-dioxygenase | 3-(2,3-Dihydroxyphenyl)propanoate + O2 -> H+ + 2-Hydroxy-6-oxonona-2,4-diene-1,9-dioate | cytosol | 1.13.11.16 | mhpB [b0348] | -
2-hydroxy-6-ketonona-2,4-dienedioic acid hydrolase | H2O + 2-Hydroxy-6-oxonona-2,4-diene-1,9-dioate -> H+ + 2-Oxopent-4-enoate + Succinate | cytosol | - | mhpC [b0349] | -
arabinose-5-phosphate isomerase | D-Ribulose 5-phosphate <-> D-Arabinose 5-phosphate | cytosol | 5.3.1.13 | (gutQ [b2708]) or (kdsD [b3197]) | -
alpha-amylase | 1,4-alpha-D-glucan -> Maltohexaose | cytosol | - | amyA [b1927] | -
Amylomaltase (maltohexaose) | Maltose + Maltohexaose -> D-Glucose + Maltoheptaose | cytosol | 2.4.1.25 | malQ [b3416] | -
D-glucose O-acetyltransferase | Acetyl-CoA + D-Glucose <-> 6-Acetyl-D-glucose + CoA | cytosol | 2.3.1.79 | maa [b0459] | -
xylose isomerase | D-Glucose <-> D-Fructose | cytosol | 5.3.1.5 | xylA [b3565] | -
hexokinase (D-fructose:ATP) | ATP + D-Fructose -> ADP + D-Fructose 6-phosphate + H+ | cytosol | 2.7.1.1 | mak [b0394] | -
Allulose 6-phosphate epimerase | Allulose 6-phosphate <-> D-Fructose 6-phosphate | cytosol | - | alsE [b4085] | -
D-fructose 6-phosphate phosphatase | D-Fructose 6-phosphate + H2O -> D-Fructose + Phosphate | cytosol | - | ybiV [b0822] | -
mannose isomerase | D-Mannose <-> D-Fructose | cytosol | - | yihS [b3880] | -
mannitol-1-phosphate 5-dehydrogenase | D-Mannitol 1-phosphate + NAD+ <-> D-Fructose 6-phosphate + H+ + NADH | cytosol | 1.1.1.17 | mtlD [b3600] | -
mannose-6-phosphate isomerase | D-Mannose 6-phosphate <-> D-Fructose 6-phosphate | cytosol | 5.3.1.8 | manA [b1613] | -
sorbitol-6-phosphate dehydrogenase | NAD+ + D-Sorbitol 6-phosphate <-> D-Fructose 6-phosphate + H+ + NADH | cytosol | 1.1.1.140 | srlD [b2705] | -
Maltodextrin glucosidase (maltoheptaose) | H2O + Maltoheptaose -> D-Glucose + Maltohexaose | cytosol | - | malZ [b0403] | -
Maltodextrin glucosidase (maltohexaose) | H2O + Maltohexaose -> D-Glucose + Maltopentaose | cytosol | - | malZ [b0403] | -
Amylomaltase (maltopentaose) | Maltose + Maltopentaose -> D-Glucose + Maltohexaose | cytosol | 2.4.1.25 | malQ [b3416] | -
Maltodextrin phosphorylase (maltohexaose) | Maltohexaose + Phosphate <-> D-Glucose 1-phosphate + Maltopentaose | cytosol | - | malP [b3417] | -
Maltodextrin phosphorylase (maltopentaose) | Maltopentaose + Phosphate <-> D-Glucose 1-phosphate + Maltotetraose | cytosol | - | malP [b3417] | -
Maltodextrin phosphorylase (maltoheptaose) | Maltoheptaose + Phosphate <-> D-Glucose 1-phosphate + Maltohexaose | cytosol | - | malP [b3417] | -
phosphoglucomutase | D-Glucose 1-phosphate <-> D-Glucose 6-phosphate | cytosol | 5.4.2.2 | (yqaB [b2690]) or (pgm [b0688]) or (ycjU [b1317]) | -
Fructoselysine phosphate deglycase | fructoselysine Phosphate + H2O <-> D-Glucose 6-phosphate + L-Lysine | cytosol | - | frlB [b3371] | -
alpha,alpha-trehalose-phosphate synthase (UDP-forming) | D-Glucose 6-phosphate + UDPglucose -> H+ + alpha,alpha'-Trehalose 6-phosphate + UDP | cytosol | 2.4.1.15 | otsA [b1896] | -
trehalose-6-phosphate hydrolase | H2O + alpha,alpha'-Trehalose 6-phosphate -> D-Glucose 6-phosphate + D-Glucose | cytosol | 3.2.1.93 | treC [b4239] | -
trehalose-phosphatase | H2O + alpha,alpha'-Trehalose 6-phosphate -> Phosphate + Trehalose | cytosol | 3.1.3.12 | otsB [b1897] | -
alpha,alpha-trehalase | H2O + Trehalose -> 2 D-Glucose | cytosol | 3.2.1.28 | treF [b3519] | -
UDPglucose--hexose-1-phosphate uridylyltransferase | alpha-D-Galactose 1-phosphate + UDPglucose <-> D-Glucose 1-phosphate + UDPgalactose | cytosol | 2.7.7.12 | galT [b0758] | -
UDPglucose 4-epimerase | UDPglucose <-> UDPgalactose | cytosol | 5.1.3.2 | galE [b0759] | -
Amylomaltase (maltotetraose) | Maltose + Maltotetraose -> D-Glucose + Maltopentaose | cytosol | 2.4.1.25 | malQ [b3416] | -
Maltodextrin glucosidase (maltopentaose) | H2O + Maltopentaose -> D-Glucose + Maltotetraose | cytosol | - | malZ [b0403] | -
Maltodextrin glucosidase (maltotetraose) | H2O + Maltotetraose -> D-Glucose + Maltotriose | cytosol | - | malZ [b0403] | -
Amylomaltase (maltotriose) | Maltose + Maltotriose -> D-Glucose + Maltotetraose | cytosol | 2.4.1.25 | malQ [b3416] | -
Maltodextrin glucosidase (maltotriose) | H2O + Maltotriose -> D-Glucose + Maltose | cytosol | - | malZ [b0403] | -
maltose O-acetyltransferase | Acetyl-CoA + Maltose <-> Acetyl-maltose + CoA | cytosol | 2.3.1.79 | maa [b0459] | -
alpha-amylase (periplasm) | 1,4-alpha-D-glucan -> Maltohexaose | periplasm | - | malS [b3571] | -
Arbutin 6-phosphate glucohydrolase | Arbutin 6-phosphate + H2O -> D-Glucose 6-phosphate + Hydroquinone | cytosol | 3.2.1.86 | bglA [b2901] | -
N-acetylmuramate 6-phosphate hydrolase | N-acetylmuramate 6-phosphate + H2O -> N-Acetyl-D-glucosamine 6-phosphate + D-Lactate | cytosol | - | NONE | -
N-acetylglucosamine-6-phosphate deacetylase | N-Acetyl-D-glucosamine 6-phosphate + H2O -> Acetate + D-Glucosamine 6-phosphate | cytosol | 3.5.1.25 | nagA [b0677] | -
glucosamine-6-phosphate deaminase | D-Glucosamine 6-phosphate + H2O -> D-Fructose 6-phosphate + Ammonium | cytosol | 3.5.99.6 | nagB [b0678] | -
N-acetylmannosamine 6-phosphate epimerase | N-Acetyl-D-mannosamine 6-phosphate <-> N-Acetyl-D-glucosamine 6-phosphate | cytosol | - | nanE [b3223] | -
N-Acetylneuraminate lyase | N-Acetylneuraminate -> N-Acetyl-D-mannosamine + Pyruvate | cytosol | 4.1.3.3 | nanA [b3225] | -
N-acetyl-D-mannosamine kinase | N-Acetyl-D-mannosamine + ATP -> N-Acetyl-D-mannosamine 6-phosphate + ADP + H+ | cytosol | 2.7.1.60 | nanK [b3222] | -
adenosine hydrolase | Adenosine + H2O -> Adenine + D-Ribose | cytosol | 3.2.2.8 | rihC [b0030] | -
ribokinase | ATP + D-Ribose -> ADP + H+ + alpha-D-Ribose 5-phosphate | cytosol | 2.7.1.15 | rbsK [b3752] | -
phosphopentomutase | alpha-D-Ribose 1-phosphate <-> alpha-D-Ribose 5-phosphate | cytosol | 5.4.2.7 | (deoB [b4383]) or (yhfW [b3380]) | -
ribose 5-phosphate phosphatase | H2O + alpha-D-Ribose 5-phosphate -> Phosphate + D-Ribose | cytosol | - | (ybiV [b0822]) or (yidA [b3697]) | -
alcohol dehydrogenase (glycerol) | D-Glyceraldehyde + H+ + NADH <-> Glycerol + NAD+ | cytosol | 1.1.1.1 | frmA [b0356] | -
Glycerol dehydrogenase | Glycerol + NAD+ -> Dihydroxyacetone + H+ + NADH | cytosol | 1.1.1.6 | gldA [b3945] | -
Dihydroxyacetone phosphotransferase | Dihydroxyacetone + Phosphoenolpyruvate -> Dihydroxyacetone phosphate + Pyruvate | cytosol | - | dhaM [b1198] and dhaL [b1199] and dhaK [b1200] and ptsH [b2415] and ptsI [b2416] | -
glycerol kinase | ATP + Glycerol -> ADP + Glycerol 3-phosphate + H+ | cytosol | 2.7.1.30 | glpK [b3926] | -
glycerol-3-phosphatase | Glycerol 3-phosphate + H2O -> Glycerol + Phosphate | cytosol | - | ybiV [b0822] | -
aldehyde dehydrogenase (phenylacetaldehyde, NAD) | H2O + NAD+ + Phenylacetaldehyde -> 2 H+ + NADH + Phenylacetic acid | cytosol | 1.2.1.39 | feaB [b1385] | -
phenylacetate-CoA ligase | ATP + CoA + Phenylacetic acid -> AMP + Phenylacetyl-CoA + Diphosphate | cytosol | 6.2.1.30 | paaK [b1398] | -
predicted multicomponent oxygenase/reductase subunit for phenylacetic acid degradation | 2 H+ + O2 + Phenylacetyl-CoA -> cis-dihydrodiol derivative of phenylacetyl-CoA | cytosol | - | paaA [b1388] and paaB [b1389] and paaC [b1390] and paaD [b1391] and paaE [b1392] | -
Beta-ketoadipyl-CoA thiolase | CoA + cis-dihydrodiol derivative of phenylacetyl-CoA + 2 H2O -> Acetyl-CoA + 3 H+ + 3-hydroxyadipyl-CoA | cytosol | - | paaJ [b1397] | -
acetyl-CoA:acetoacetyl-CoA transferase | Acetoacetate + Acetyl-CoA -> Acetoacetyl-CoA + Acetate | cytosol | - | atoD [b2221] and atoA [b2222] | -
Acetyl-CoA:butyrate-CoA transferase | Acetyl-CoA + Butyrate (n-C4:0) -> Acetate + Butanoyl-CoA | cytosol | 2.8.3.8 | atoD [b2221] and atoA [b2222] | -
Acetyl-CoA:hexanoate-CoA transferase | Acetyl-CoA + Hexanoate (n-C6:0) -> Acetate + Hexanoyl-CoA (n-C6:0CoA) | cytosol | 2.8.3.8 | atoD [b2221] and atoA [b2222] | -
aldehyde dehydrogenase (propanal, NADP) | H2O + NADP+ + Propanal -> 2 H+ + NADPH + Propionate (n-C3:0) | cytosol | - | aldB [b3588] | -
aldehyde dehydrogenase (butanal, NAD) | Butanal + H2O + NAD+ -> Butyrate (n-C4:0) + 2 H+ + NADH | cytosol | - | NONE | -
Allose kinase | D-Allose + ATP -> ADP + D-Allose 6-phosphate + H+ | cytosol | - | alsK [b4084] | -
Allose 6-phosphate isomerase | D-Allose 6-phosphate <-> Allulose 6-phosphate | cytosol | - | rpiB [b4090] | -
allantoate amidohydrolase | Allantoate + 2 H2O + 2 H+ -> CO2 + 2 Ammonium + (-)-Ureidoglycolate | cytosol | 3.5.3.9 | allC [b0516] | -
ureidoglycolate dehydrogenase | NAD+ + (-)-Ureidoglycolate -> H+ + NADH + Oxalureate | cytosol | 1.1.1.154 | allD [b0517] | -
altronate hydrolase | D-Altronate -> 2-Dehydro-3-deoxy-D-gluconate + H2O | cytosol | 4.2.1.7 | uxaA [b3091] | -
2-dehydro-3-deoxygluconokinase | 2-Dehydro-3-deoxy-D-gluconate + ATP -> 2-Dehydro-3-deoxy-D-gluconate 6-phosphate + ADP + H+ | cytosol | 2.7.1.45 | kdgK [b3526] | -
L-arabinose isomerase | L-Arabinose <-> L-Ribulose | cytosol | 5.3.1.4 | araA [b0062] | -
L-ribulokinase (L-ribulose) | ATP + L-Ribulose -> ADP + H+ + L-Ribulose 5-phosphate | cytosol | 2.7.1.16 | araB [b0063] | -
L-ribulose-phosphate 4-epimerase | L-Ribulose 5-phosphate <-> D-Xylulose 5-phosphate | cytosol | 5.1.3.4 | (araD [b0061]) or (ulaF [b4198]) or (sgbE [b3583]) | -
L-ascorbate 6-phosphate lactonase | L-ascorbate-6-phosphate + H2O -> 3-keto-L-gulonate-6-phosphate + H+ | cytosol | - | ulaG [b4192] | -
3-keto-L-gulonate 6-phosphate decarboxylase | 3-keto-L-gulonate-6-phosphate + H+ -> CO2 + L-Xylulose 5-phosphate | cytosol | - | (ulaD [b4196]) or (sgbH [b3581]) | -
L-xylulose 5-phosphate 3-epimerase | L-Xylulose 5-phosphate -> L-Ribulose 5-phosphate | cytosol | - | (ulaE [b4197]) or (sgbU [b3582]) | -
Cinnamate dioxygenase | trans-Cinnamate + H+ + NADH + O2 -> cis-3-(3-carboxyethenyl)-3,5-cyclohexadiene-1,2-diol + NAD+ | cytosol | - | hcaE [b2538] and hcaF [b2539] and hcaC [b2540] and hcaD [b2542] | -
2,3-dihydroxycinnamate dehydrogenase | cis-3-(3-carboxyethenyl)-3,5-cyclohexadiene-1,2-diol + NAD+ -> 2,3-dihydroxicinnamic acid + H+ + NADH | cytosol | - | hcaB [b2541] | -
Cytidine hydrolase | Cytidine + H2O -> Cytosine + D-Ribose | cytosol | 3.2.2.8 | (rihB [b2162]) or (rihA [b0651]) or (rihC [b0030]) | -
2,3-diaminopropionate amonnia lyase | 2,3-diaminopropionate + H2O -> 2 Ammonium + Pyruvate | cytosol | 4.3.1.15 | ygeX [b2871] | -
2,5-diketo-D-gluconate reductase | 2,5-diketo-D-gluconate + H+ + NADPH -> 2-Dehydro-L-gulonate + NADP+ | cytosol | - | (dkgB [b0207]) or (dkgA [b3012]) | -
2-dehydro-L-gulonate reductase (NADH) | 2-Dehydro-L-gulonate + H+ + NADH -> L-Idonate + NAD+ | cytosol | - | ghrB [b3553] | -
L-idonate 5-dehydrogenase | 5-Dehydro-D-gluconate + H+ + NADH <-> L-Idonate + NAD+ | cytosol | - | idnD [b4267] | -
2-dehydro-L-gulonate reductase (NADPH) | 2-Dehydro-L-gulonate + H+ + NADPH -> L-Idonate + NADP+ | cytosol | - | ghrB [b3553] | -
2,5-diketo-D-gluconate reductase (NADH) | 2,5-diketo-D-gluconate + H+ + NADH -> 5-Dehydro-D-gluconate + NAD+ | cytosol | - | ghrB [b3553] | -
L-indonate 5-dehydrogenase (NADP) | 5-Dehydro-D-gluconate + H+ + NADPH -> L-Idonate + NADP+ | cytosol | - | idnD [b4267] | -
2,5-diketo-D-gluconate reductase (NADPH) | 2,5-diketo-D-gluconate + H+ + NADPH -> 5-Dehydro-D-gluconate + NADP+ | cytosol | - | ghrB [b3553] | -
2,3 dioxo-L-gulonate reductase | 2,3-Dioxo-L-gulonate + H+ + NADH -> 3-Dehydro-L-gulonate + NAD+ | cytosol | - | yiaK [b3575] | -
3-keto-L-gulonate kinase | 3-Dehydro-L-gulonate + ATP -> 3-keto-L-gulonate-6-phosphate + ADP + H+ | cytosol | - | lyxK [b3580] | -
L-fucose isomerase | L-Fucose <-> L-fuculose | cytosol | 5.3.1.25 | fucI [b2802] | -
L-fuculokinase | ATP + L-fuculose -> ADP + L-Fuculose 1-phosphate + H+ | cytosol | 2.7.1.51 | fucK [b2803] | -
beta-fructofuranosidase | H2O + Sucrose 6-phosphate -> D-Fructose + D-Glucose 6-phosphate | cytosol | 3.2.1.26 | NONE | -
fructose-1-phosphate kinase | ATP + D-Fructose 1-phosphate -> ADP + D-Fructose 1,6-bisphosphate + H+ | cytosol | 2.7.1.56 | fruK [b2168] | -
fructoselysine 3-epimerase | psicoselysine <-> fructoselysine | cytosol | - | frlC [b4474] | -
Fructoselysine Kinase | ATP + fructoselysine -> ADP + fructoselysine Phosphate + H+ | cytosol | - | frlD [b3374] | -
fructose-1-phosphatase | D-Fructose 1-phosphate + H2O -> D-Fructose + Phosphate | cytosol | - | yidA [b3697] | -
glycerol 2-phosphate phosphatase (periplasmic) | Glycerol 2-phosphate + H2O -> Glycerol + Phosphate | periplasm | - | aphA [b4055] | -
galactarate dehydratase | D-Galactarate -> 5-Dehydro-4-deoxy-D-glucarate + H2O | cytosol | 4.2.1.42 | garD [b3128] | -
5-dehydro-4-deoxyglucarate aldolase | 5-Dehydro-4-deoxy-D-glucarate -> 2-Hydroxy-3-oxopropanoate + Pyruvate | cytosol | 4.1.2.20 | garL [b3126] | -
hydroxypyruvate isomerase | Hydroxypyruvate <-> 2-Hydroxy-3-oxopropanoate | cytosol | 5.3.1.22 | hyi [b0508] | -
tartronate semialdehyde reductase | 2-Hydroxy-3-oxopropanoate + H+ + NADH <-> (R)-Glycerate + NAD+ | cytosol | 1.1.1.60 | (glxR [b0509]) or (garR [b3125]) | -
L-galactonate oxidoreductase | L-Galactonate + NAD+ -> H+ + NADH + D-Tagaturonate | cytosol | - | lgoD [b4358] | -
glucuronate isomerase (D-galacturonate) | D-Galacturonate <-> D-Tagaturonate | cytosol | 5.3.1.12 | uxaC [b3092] | -
tagaturonate reductase | D-Altronate + NAD+ <-> H+ + NADH + D-Tagaturonate | cytosol | 1.1.1.58 | uxaB [b1521] | -
galactonate dehydratase | D-Galactonate -> 2-Dehydro-3-deoxy-D-galactonate + H2O | cytosol | 4.2.1.6 | dgoD [b4478] | -
2-dehydro-3-deoxygalactonokinase | 2-Dehydro-3-deoxy-D-galactonate + ATP -> 2-Dehydro-3-deoxy-D-galactonate 6-phosphate + ADP + H+ | cytosol | 2.7.1.58 | dgoK [b3693] | -
aldose-1-epimerase | beta D-Galactose -> D-Galactose | periplasm | 5.1.3.3 | galM [b0756] | -
a-galactosidase (melibiose) | H2O + Melibiose -> D-Galactose + D-Glucose | cytosol | 3.2.1.22 | melA [b4119] | -
galactokinase | ATP + D-Galactose <-> ADP + alpha-D-Galactose 1-phosphate + H+ | cytosol | 2.7.1.6 | (wcaK [b2045]) or (galK [b0757]) | -
glucarate dehydratase | D-Glucarate -> 5-Dehydro-4-deoxy-D-glucarate + H2O | cytosol | 4.2.1.40 | (gudD [b2787]) or (gudX [b2788]) | -
Galactitol-1-phosphate dehydrogenase | Galactitol 1-phosphate + NAD+ <-> H+ + NADH + D-Tagatose 6-phosphate | cytosol | - | gatD [b2091] | -
Phosphofructokinase | ATP + D-Tagatose 6-phosphate -> ADP + H+ + D-Tagatose 1,6-biphosphate | cytosol | 2.7.1.11 | pfkA [b3916] | -
glucuronate isomerase (D-glucuronate) | D-Glucuronate <-> D-Fructuronate | cytosol | 5.3.1.12 | uxaC [b3092] | -
Mannonate oxidoreductase | D-Mannonate + NAD+ <-> D-Fructuronate + H+ + NADH | cytosol | 1.1.1.57 | uxuB [b4323] | -
3-hydroxyisobutyrate dehydrogenase | 2-methyl-3-hydroxypropionic acid + NAD+ -> Unnamed1 + H+ + NADH | cytosol | - | ygbJ [b2736] | -
Hydroxypyruvate reductase (NADH) | H+ + Hydroxypyruvate + NADH -> (R)-Glycerate + NAD+ | cytosol | - | (ghrA [b1033]) or (ghrB [b3553]) | -
Hydroxypyruvate reductase (NADPH) | H+ + Hydroxypyruvate + NADPH -> (R)-Glycerate + NADP+ | cytosol | - | (ghrA [b1033]) or (ghrB [b3553]) | -
Beta-ketoadipyl-CoA thiolase | CoA + beta-ketoadipyl-CoA -> Acetyl-CoA + Succinyl-CoA | cytosol | - | paaJ [b1397] | -
5-keto 4-deoxyuronate isomerase | 5-dehydro-4-deoxy-D-glucuronate <-> 3-deoxy-D-glycero-2,5-hexodiulosonate | cytosol | - | kduI [b2843] | -
b-galactosidase | H2O + Lactose -> D-Galactose + D-Glucose | cytosol | 3.2.1.23 | lacZ [b0344] | -
b-galactosidase | H2O + Lactose -> D-Galactose + D-Glucose | periplasm | 3.2.1.108 | bglX [b2132] | -
Lyxose isomerase | L-Lyxose -> L-Xylulose | cytosol | - | rhaA [b3903] | -
L-xylulokinase | ATP + L-Xylulose -> ADP + H+ + L-Xylulose 5-phosphate | cytosol | 2.7.1.53 | (araB [b0063]) or (lyxK [b3580]) | -
malate decarboxylating oxidoreductase (decarboxylating) | D-Malate + NAD+ -> CO2 + NADH + Pyruvate | cytosol | 1.1.1.83 | dmlA [b1800] | -
2-O-alpha-mannosyl-6-phosphate-D-glycerate hydrolase | H2O + 2(alpha-D-Mannosyl-6-phosphate)-D-glycerate -> (R)-Glycerate + D-Mannose 6-phosphate | cytosol | - | mngB [b0732] | -
mannose 6-phosphate phosphatase | H2O + D-Mannose 6-phosphate -> D-Mannose + Phosphate | cytosol | - | ybiV [b0822] | -
hexokinase (D-mannose:ATP) | ATP + D-Mannose -> ADP + H+ + D-Mannose 6-phosphate | cytosol | 2.7.1.7 | NONE | -
phosphomannomutase | D-Mannose 1-phosphate <-> D-Mannose 6-phosphate | cytosol | 5.4.2.8 | cpsG [b2048] | -
D-mannonate hydrolyase | D-Mannonate -> 2-Dehydro-3-deoxy-D-gluconate + H2O | cytosol | 4.2.1.8 | uxuA [b4322] | -
2-Oxobutanoate formate lyase | 2-Oxobutanoate + CoA -> Formate + Propanoyl-CoA | cytosol | - | (pflA [b0902] and pflB [b0903] and grcA [b2579]) or (pflA [b0902] and pflB [b0903]) or (pflA [b0902] and tdcE [b3114]) | -
6-phospho-beta-glucosidase | Unnamed3 + H2O -> D-Glucose 6-phosphate + D-Glucose | cytosol | - | chbF [b1734] | -
Phosphoglycolate phosphatase | 2-Phosphoglycolate + H2O -> Glycolate + Phosphate | cytosol | 3.1.3.18 | gph [b3385] | -
Glycolate oxidase | Glycolate + Ubiquinone-8 -> Glyoxylate + Ubiquinol-8 | cytosol | - | glcD [b2979] and glcF [b4467] and glcE [b4468] | -
Glycolate oxidase | Glycolate + Menaquinone 8 -> Glyoxylate + Menaquinol 8 | cytosol | - | glcD [b2979] and glcF [b4467] and glcE [b4468] | -
Glycolate oxidase | 2-Demethylmenaquinone 8 + Glycolate -> 2-Demethylmenaquinol 8 + Glyoxylate | cytosol | - | glcD [b2979] and glcF [b4467] and glcE [b4468] | -
Phytase (periplasm) | 6 H2O + myo-Inositol hexakisphosphate -> myo-Inositol + 6 Phosphate | periplasm | - | appA [b0980] | -
phosphopentomutase 2 (deoxyribose) | 2-Deoxy-D-ribose 1-phosphate <-> 2-Deoxy-D-ribose 5-phosphate | cytosol | 5.4.2.7 | deoB [b4383] | -
deoxyribose-phosphate aldolase | 2-Deoxy-D-ribose 5-phosphate -> Acetaldehyde + Glyceraldehyde 3-phosphate | cytosol | 4.1.2.4 | deoC [b4381] | -
Phenylpropanoate Dioxygenase | H+ + NADH + O2 + Phenylpropanoate -> cis-3-(3-carboxyethyl)-3,5-cyclohexadiene-1,2-diol + NAD+ | cytosol | - | hcaE [b2538] and hcaF [b2539] and hcaC [b2540] and hcaD [b2542] | -
2,3-dihydroxyphenylpropionate dehydrogenase | cis-3-(3-carboxyethyl)-3,5-cyclohexadiene-1,2-diol + NAD+ -> 3-(2,3-Dihydroxyphenyl)propanoate + H+ + NADH | cytosol | - | hcaB [b2541] | -
ribose 1-phosphokinase | ATP + alpha-D-Ribose 1-phosphate -> ADP + H+ + D-Ribose 1,5-bisphosphate | cytosol | - | prkB [b3355] | -
ribose-1,5-bisphosphokinase | ATP + D-Ribose 1,5-bisphosphate -> ADP + 5-Phospho-alpha-D-ribose 1-diphosphate | cytosol | - | phnN [b4094] | -
ribose 5-phosphate phosphatase | H2O + alpha-D-Ribose 5-phosphate -> Phosphate + D-Ribose | periplasm | - | aphA [b4055] | -
L-rhamnonate dehydratase | L-rhamnonate <-> H2O + 2-keto-3-deoxy-L-rhamnonate (KDR) | cytosol | - | rhmD [b2247] | -
L-rhamnose isomerase | L-Rhamnose <-> L-Rhamnulose | cytosol | 5.3.1.14 | rhaA [b3903] | -
rhamnulokinase | ATP + L-Rhamnulose -> ADP + H+ + L-Rhamnulose 1-phosphate | cytosol | 2.7.1.5 | rhaB [b3904] | -
L(+)-tartrate dehydratase | L-tartrate -> H2O + Oxaloacetate | cytosol | 4.2.1.32 | ttdA [b3061] and ttdB [b3062] | -
Taurine dioxygenase | 2-Oxoglutarate + O2 + Taurine -> Aminoacetaldehyde + CO2 + H+ + Sulfite + Succinate | cytosol | 1.14.11.17 | tauD [b0368] | -
alpha,alpha-trehalase (periplasm) | H2O + Trehalose -> 2 D-Glucose | periplasm | 3.2.1.28 | treA [b1197] | -
UDP-N-acetyl-D-galactosamine pyrophosphohydrolase (periplasm) | H2O + UDP-N-acetyl-D-galactosamine -> N-Acetyl-D-galactosamine 1-phosphate + 2 H+ + UMP | periplasm | 3.6.1.45 | ushA [b0480] | -
N-acetyl-D-galactosamine 1-phosphatase (periplasm) | N-Acetyl-D-galactosamine 1-phosphate + H2O -> N-Acetyl-D-galactosamine + Phosphate | periplasm | 3.1.3.10 | NONE | -
UDP-N-acetyl-D-glucosamine pyrophosphohydrolase (periplasm) | H2O + UDP-N-acetyl-D-glucosamine -> N-Acetyl-D-glucosamine 1-phosphate + 2 H+ + UMP | periplasm | 3.6.1.45 | ushA [b0480] | -
N-acetyl-D-glucosamine 1-phosphatase (periplasm) | N-Acetyl-D-glucosamine 1-phosphate + H2O -> N-Acetyl-D-glucosamine + Phosphate | periplasm | 3.1.3.10 | NONE | -
UDPgalactose pyrophosphohydrolase | H2O + UDPgalactose -> alpha-D-Galactose 1-phosphate + 2 H+ + UMP | periplasm | 3.6.1.45 | ushA [b0480] | -
D-galactose 1-phosphatase | alpha-D-Galactose 1-phosphate + H2O -> D-Galactose + Phosphate | periplasm | 3.1.3.10 | agp [b1002] | -
UDPglucose pyrophosphohydrolase | H2O + UDPglucose -> D-Glucose 1-phosphate + 2 H+ + UMP | periplasm | 3.6.1.45 | ushA [b0480] | -
UDP-D-glucuronate pyrophosphohydrolase (periplasm) | H2O + UDP-D-glucuronate -> D-Glucuronate 1-phosphate + 2 H+ + UMP | periplasm | 3.6.1.45 | ushA [b0480] | -
Glucuronate 1-phosphate phosphatase (periplasm) | D-Glucuronate 1-phosphate + H2O -> D-Glucuronate + Phosphate | periplasm | - | NONE | -
Uridine hydrolase | H2O + Uridine -> D-Ribose + Uracil | cytosol | 3.2.2.8 | (rihB [b2162]) or (rihA [b0651]) or (rihC [b0030]) | -
alpha-xylosidase | isoprimeverose -> D-Glucose + D-Xylose | cytosol | - | yicI [b3656] | -
xylose isomerase | D-Xylose <-> D-Xylulose | cytosol | 5.3.1.5 | xylA [b3565] | -
xylulokinase | ATP + D-Xylulose -> ADP + H+ + D-Xylulose 5-phosphate | cytosol | 2.7.1.17 | (xylB [b3564]) or (araB [b0063]) | -
gamma-glutamyl-gamma aminobutyric acid dehydrogenase | gamma-glutamyl-gamma-butyraldehyde + H2O + NADP+ <-> gamma-glutamyl-gamma aminobutyric acid + 2 H+ + NADPH | cytosol | - | puuC [b1300] | -
gamma-glutamyl-gamma-aminobutyric acid hydrolase | gamma-glutamyl-gamma aminobutyric acid + H2O -> 4-Aminobutanoate + L-Glutamate | cytosol | - | puuD [b1298] | -
gamma glutamyl putrescine synthase | ATP + L-Glutamate + Putrescine -> ADP + gamma-glutamyl-putrescine + H+ + Phosphate | cytosol | - | puuA [b1297] | -
gamma glutamyl putrescine oxidase | gamma-glutamyl-putrescine + H2O + O2 -> gamma-glutamyl-gamma-butyraldehyde + Hydrogen peroxide + Ammonium | cytosol | - | puuB [b1301] | -

Subsystem: Alternate Carbon Metabolism